Path2Models BMID000000142281: Sesquiterpenoid and triterpenoid biosynthesis
Organism: Burkholderia cepacia GG4
4 reactions and 2 genes.
The model assigns no subsystems; reactions are grouped by the KEGG pathway of their KEGG reaction, so a group may be only a fragment of its pathway. Arrows are two-way because the pipeline did not curate directions.

1. farnesyl-diphosphate:farnesyl-diphosphate farnesyltransferase, EC 2.5.1.-, 2.5.1.103, 2.5.1.21, 2.5.1.96
   2 Farnesyl diphosphate ⇌ diphosphate(3-) + presqualene diphosphate  (intracellular)
   Genes: GEM_4358
   KEGG R00702

2. presqualene-diphosphate diphosphate-lyase (reducing, squalene-forming), EC 1.3.1.-, 1.3.1.96, 2.5.1.21
   H(+) + presqualene diphosphate + NADPH ⇌ diphosphate(3-) + squalene + NADP(+)  (intracellular)
   Genes: GEM_4358
   KEGG R02872

3. squalene mutase (cyclizing), EC 5.4.99.17
   squalene ⇌ hop-22(29)-ene  (intracellular)
   Genes: GEM_5581
   KEGG R07322

4. squalene mutase (cyclizing), EC 4.2.1.129, 5.4.99.17
   H2O + squalene ⇌ hopan-22-ol  (intracellular)
   Genes: GEM_5581
   KEGG R07323